Cysteine Metabolism in an organism or community that the file does not name
Subsystem of bin20.mdl (vicru93/Community-scale-metabolic-modelling-in-AD), a genome-scale metabolic model of an organism or community that the file does not name. It holds 3 reactions and 13 genes.
The model file names no subsystems; reactions are grouped by the subsystem or pathway that their identifiers have in BiGG, VMH, KEGG or MetaCyc, so a group may be only a fragment of its pathway.

1. Sulfate adenyltransferase (rxn09240_c0)
   H2O + ATP + GTP + Sulfate => Phosphate + PPi + GDP + H+ + APS  (cytosol)
   Genes: bin20_SPAdes_re-assembly_contigs.fa_assembly.RAST.CDS.1555 and bin20_SPAdes_re-assembly_contigs.fa_assembly.RAST.CDS.1557 and bin20_SPAdes_re-assembly_contigs.fa_assembly.RAST.CDS.1557_mRNA

2. O3-acetyl-L-serine:thiosulfate 2-amino-2-carboxyethyltransferase (reducing, L-cysteine-forming) (rxn05733_c0), EC 2.5.1.47, 2.5.1.49
   H2S2O3 + O-Acetyl-L-serine + trdrd => Acetate + H+ + Sulfite + L-Cysteine + trdox  (cytosol)
   Genes: bin20_SPAdes_re-assembly_contigs.fa_assembly.RAST.CDS.1116 and bin20_SPAdes_re-assembly_contigs.fa_assembly.RAST.CDS.2723 and bin20_SPAdes_re-assembly_contigs.fa_assembly.RAST.CDS.1116_mRNA and bin20_SPAdes_re-assembly_contigs.fa_assembly.RAST.CDS.1180_mRNA and bin20_SPAdes_re-assembly_contigs.fa_assembly.RAST.CDS.2723_mRNA and bin20_SPAdes_re-assembly_contigs.fa_assembly.RAST.CDS.1180

3. Adenosine 3',5'-bisphosphate 3'-phosphohydrolase (rxn00137_c0), EC 3.1.3.7
   H2O + Adenosine 3-5-bisphosphate => Phosphate + AMP  (cytosol)
   Genes: (bin20_SPAdes_re-assembly_contigs.fa_assembly.RAST.CDS.1558 and bin20_SPAdes_re-assembly_contigs.fa_assembly.RAST.CDS.1558_mRNA) or (bin20_SPAdes_re-assembly_contigs.fa_assembly.RAST.CDS.722_mRNA and bin20_SPAdes_re-assembly_contigs.fa_assembly.RAST.CDS.722)

Genes: bin20_SPAdes_re-assembly_contigs.fa_assembly.RAST.CDS.1555, bin20_SPAdes_re-assembly_contigs.fa_assembly.RAST.CDS.1557, bin20_SPAdes_re-assembly_contigs.fa_assembly.RAST.CDS.1557_mRNA, bin20_SPAdes_re-assembly_contigs.fa_assembly.RAST.CDS.1116, bin20_SPAdes_re-assembly_contigs.fa_assembly.RAST.CDS.2723, bin20_SPAdes_re-assembly_contigs.fa_assembly.RAST.CDS.1116_mRNA, bin20_SPAdes_re-assembly_contigs.fa_assembly.RAST.CDS.1180_mRNA, bin20_SPAdes_re-assembly_contigs.fa_assembly.RAST.CDS.2723_mRNA, bin20_SPAdes_re-assembly_contigs.fa_assembly.RAST.CDS.1180, bin20_SPAdes_re-assembly_contigs.fa_assembly.RAST.CDS.1558, bin20_SPAdes_re-assembly_contigs.fa_assembly.RAST.CDS.1558_mRNA, bin20_SPAdes_re-assembly_contigs.fa_assembly.RAST.CDS.722_mRNA, bin20_SPAdes_re-assembly_contigs.fa_assembly.RAST.CDS.722